One carbon pool by folate in an organism or community that the file does not name
Subsystem of PS_utrecht_gapfilled_RCH2-N-Acetyl-D-glucosamine (NJPBioInfoProjects/bf768_final_project_psimiae_database), a genome-scale metabolic model of an organism or community that the file does not name. It holds 6 reactions.
The model file names no subsystems; reactions are grouped by the subsystem or pathway that their identifiers have in BiGG, VMH, KEGG or MetaCyc, so a group may be only a fragment of its pathway.

reaction | equation | compartment | EC | gene rule | PMID
5-methyltetrahydrofolate:NAD+ oxidoreductase | NADH + H+ + 5-10-Methylenetetrahydrofolate → 5-Methyltetrahydrofolate + NAD | cytosol | 1.5.1.20 | - | -
5,10-methylenetetrahydrofolate:NADP+ oxidoreductase | 5-10-Methylenetetrahydrofolate + NADP → 5-10-Methenyltetrahydrofolate + NADPH | cytosol | 1.5.1.5 | - | -
5,10-Methenyltetrahydrofolate 5-hydrolase(decyclizing) | 5-10-Methenyltetrahydrofolate + H2O → H+ + 10-Formyltetrahydrofolate | cytosol | 3.5.4.9 | - | -
5-Formiminotetrahydrofolate ammonia-lyase (cyclizing) | NH3 + 5-10-Methenyltetrahydrofolate → 5-Formiminotetrahydrofolate + 2 H+ | cytosol | 4.3.1.4 | - | -
rxn03005 | 5-10-Methenyltetrahydrofolate + GAR + H2O → 2 H+ + N-Formyl-GAR + Tetrahydrofolate | cytosol | 2.1.2.2 | - | -
5,6,7,8-Tetrahydrofolate:NAD+ oxidoreductase | Folate + 2 NADH + 2 H+ → 2 NAD + Tetrahydrofolate | cytosol | 1.5.1.3 | - | -